Chondroitin sulfate degradation in Homo sapiens
Subsystem of ecModel_batch (SysBioChalmers/EnzymeConstrained_humanModels), a genome-scale metabolic model of Homo sapiens. It holds 109 reactions and 14 genes.

- chondroitin sulfate A (GalNAc4S-GlcA) proteoglycan + H2O → L-serine + chondroitin sulfate A (GalNAc4S-GlcA), free chain in the lysosome. HMR_7501, no gene assigned.
- chondroitin sulfate A (GalNAc4S-GlcA), free chain [lysosome] + H2O [lysosome] + 3.0799e-06 prot_P15848 [extracellular] → chondroitin sulfate A (GalNAc4S-GlcA), degradation product 1 [lysosome] + H+ [lysosome] + sulfate [lysosome]. (No1), encoded by ARSB.
- chondroitin sulfate A (GalNAc4S-GlcA), degradation product 1 + H2O → pmet_HMR_7504 in the lysosome. (arm), encoded by HEXB or HEXD or HEXA.
- 2.0032e-07 prot_P07686 [extracellular] + pmet_HMR_7504 [lysosome] → chondroitin sulfate A (GalNAc4S-GlcA), degradation product 2 [lysosome] + N-acetylgalactosamine [lysosome]. (No1), encoded by HEXB.
- chondroitin sulfate A (GalNAc4S-GlcA), degradation product 2 [lysosome] + H2O [lysosome] + 1.0064e-06 prot_P08236 [extracellular] → chondroitin sulfate A (GalNAc4S-GlcA), degradation product 3 [lysosome] + glucuronate [lysosome]. (No1), encoded by GUSB.
- chondroitin sulfate A (GalNAc4S-GlcA), degradation product 3 [lysosome] + H2O [lysosome] + 3.0799e-06 prot_P15848 [extracellular] → chondroitin sulfate A (GalNAc4S-GlcA), degradation product 4 [lysosome] + H+ [lysosome] + sulfate [lysosome]. (No1), encoded by ARSB.
- chondroitin sulfate A (GalNAc4S-GlcA), degradation product 4 + H2O → pmet_HMR_7507 in the lysosome. (arm), encoded by HEXB or HYAL2 or HYAL1 or HEXD or HYAL3 or HEXA.
- 2.0032e-07 prot_P07686 [extracellular] + pmet_HMR_7507 [lysosome] → chondroitin sulfate A (GalNAc4S-GlcA), degradation product 5 [lysosome] + N-acetylgalactosamine [lysosome]. (No1), encoded by HEXB.
- 2.0966e-06 prot_Q12891 [extracellular] + pmet_HMR_7507 [lysosome] → chondroitin sulfate A (GalNAc4S-GlcA), degradation product 5 [lysosome] + N-acetylgalactosamine [lysosome]. (No2), encoded by HYAL2.
- 2.0966e-06 prot_Q12794 [extracellular] + pmet_HMR_7507 [lysosome] → chondroitin sulfate A (GalNAc4S-GlcA), degradation product 5 [lysosome] + N-acetylgalactosamine [lysosome]. (No3), encoded by HYAL1.
- 2.0032e-07 prot_Q8WVB3 [extracellular] + pmet_HMR_7507 [lysosome] → chondroitin sulfate A (GalNAc4S-GlcA), degradation product 5 [lysosome] + N-acetylgalactosamine [lysosome]. (No4), encoded by HEXD.
- 2.0966e-06 prot_O43820 [extracellular] + pmet_HMR_7507 [lysosome] → chondroitin sulfate A (GalNAc4S-GlcA), degradation product 5 [lysosome] + N-acetylgalactosamine [lysosome]. (No5), encoded by HYAL3.
- 2.0032e-07 prot_P06865 [extracellular] + pmet_HMR_7507 [lysosome] → chondroitin sulfate A (GalNAc4S-GlcA), degradation product 5 [lysosome] + N-acetylgalactosamine [lysosome]. (No6), encoded by HEXA.
- 2.0032e-07 prot_Q8WVB3 [extracellular] + pmet_HMR_7504 [lysosome] → chondroitin sulfate A (GalNAc4S-GlcA), degradation product 2 [lysosome] + N-acetylgalactosamine [lysosome]. (No2), encoded by HEXD.
- 2.0032e-07 prot_P06865 [extracellular] + pmet_HMR_7504 [lysosome] → chondroitin sulfate A (GalNAc4S-GlcA), degradation product 2 [lysosome] + N-acetylgalactosamine [lysosome]. (No3), encoded by HEXA.
- chondroitin sulfate A (GalNAc4S-GlcA), free chain + 2 H2O → pmet_HMR_7503 in the lysosome. (arm), encoded by HEXB or HYAL2 or HYAL1 or HEXD or HYAL3 or HEXA.
- 2.0032e-07 prot_P07686 [extracellular] + pmet_HMR_7503 [lysosome] → chondroitin sulfate A (GalNAc4S-GlcA), degradation product 2 [lysosome] + H+ [lysosome] + N-acetylgalactosamine [lysosome] + sulfate [lysosome]. (No1), encoded by HEXB.
- pmet_HMR_7503 [lysosome] + 2.0966e-06 prot_Q12891 [extracellular] → chondroitin sulfate A (GalNAc4S-GlcA), degradation product 2 [lysosome] + H+ [lysosome] + N-acetylgalactosamine [lysosome] + sulfate [lysosome]. (No2), encoded by HYAL2.
- pmet_HMR_7503 [lysosome] + 2.0966e-06 prot_Q12794 [extracellular] → chondroitin sulfate A (GalNAc4S-GlcA), degradation product 2 [lysosome] + H+ [lysosome] + N-acetylgalactosamine [lysosome] + sulfate [lysosome]. (No3), encoded by HYAL1.
- 2.0032e-07 prot_Q8WVB3 [extracellular] + pmet_HMR_7503 [lysosome] → chondroitin sulfate A (GalNAc4S-GlcA), degradation product 2 [lysosome] + H+ [lysosome] + N-acetylgalactosamine [lysosome] + sulfate [lysosome]. (No4), encoded by HEXD.
- pmet_HMR_7503 [lysosome] + 2.0966e-06 prot_O43820 [extracellular] → chondroitin sulfate A (GalNAc4S-GlcA), degradation product 2 [lysosome] + H+ [lysosome] + N-acetylgalactosamine [lysosome] + sulfate [lysosome]. (No5), encoded by HYAL3.
- 2.0032e-07 prot_P06865 [extracellular] + pmet_HMR_7503 [lysosome] → chondroitin sulfate A (GalNAc4S-GlcA), degradation product 2 [lysosome] + H+ [lysosome] + N-acetylgalactosamine [lysosome] + sulfate [lysosome]. (No6), encoded by HEXA.
- chondroitin sulfate B - dermatan sulfate (IdoA2S-GalNAc4S) proteoglycan + H2O → L-serine + chondroitin sulfate B - dermatan sulfate (IdoA2S-GalNAc4S), free chain in the lysosome. HMR_7513, no gene assigned.
- chondroitin sulfate B - dermatan sulfate (IdoA2S-GalNAc4S), free chain [lysosome] + H2O [lysosome] + 3.0799e-06 prot_P15848 [extracellular] → chondroitin sulfate B - dermatan sulfate (IdoA2S-GalNAc4S), degradation product 1 [lysosome] + H+ [lysosome] + sulfate [lysosome]. (No1), encoded by ARSB.
- chondroitin sulfate B - dermatan sulfate (IdoA2S-GalNAc4S), degradation product 1 + H2O → pmet_HMR_7516 in the lysosome. (arm), encoded by HEXB or HEXD or HEXA.
- 2.0032e-07 prot_P07686 [extracellular] + pmet_HMR_7516 [lysosome] → chondroitin sulfate B - dermatan sulfate (IdoA2S-GalNAc4S), degradation product 2 [lysosome] + N-acetylgalactosamine [lysosome]. (No1), encoded by HEXB.
- chondroitin sulfate B - dermatan sulfate (IdoA2S-GalNAc4S), degradation product 2 [lysosome] + H2O [lysosome] + 1.2569e-06 prot_P22304 [extracellular] → chondroitin sulfate B - dermatan sulfate (IdoA2S-GalNAc4S), degradation product 3 [lysosome] + H+ [lysosome] + sulfate [lysosome]. (No1), encoded by IDS.
- chondroitin sulfate B - dermatan sulfate (IdoA2S-GalNAc4S), degradation product 3 [lysosome] + H2O [lysosome] + 0.00033467 prot_P35475 [extracellular] → chondroitin sulfate A (GalNAc4S-GlcA), degradation product 3 [lysosome] + L-iduronic acid [lysosome]. (No1), encoded by IDUA.
- 2.0032e-07 prot_Q8WVB3 [extracellular] + pmet_HMR_7516 [lysosome] → chondroitin sulfate B - dermatan sulfate (IdoA2S-GalNAc4S), degradation product 2 [lysosome] + N-acetylgalactosamine [lysosome]. (No2), encoded by HEXD.
- 2.0032e-07 prot_P06865 [extracellular] + pmet_HMR_7516 [lysosome] → chondroitin sulfate B - dermatan sulfate (IdoA2S-GalNAc4S), degradation product 2 [lysosome] + N-acetylgalactosamine [lysosome]. (No3), encoded by HEXA.
- chondroitin sulfate B - dermatan sulfate (IdoA2S-GalNAc4S), free chain + 2 H2O → pmet_HMR_7515 in the lysosome. (arm), encoded by HEXB or HYAL2 or HYAL1 or HEXD or HYAL3 or HEXA.
- 2.0032e-07 prot_P07686 [extracellular] + pmet_HMR_7515 [lysosome] → chondroitin sulfate B - dermatan sulfate (IdoA2S-GalNAc4S), degradation product 2 [lysosome] + H+ [lysosome] + N-acetylgalactosamine [lysosome] + sulfate [lysosome]. (No1), encoded by HEXB.
- 2.0966e-06 prot_Q12891 [extracellular] + pmet_HMR_7515 [lysosome] → chondroitin sulfate B - dermatan sulfate (IdoA2S-GalNAc4S), degradation product 2 [lysosome] + H+ [lysosome] + N-acetylgalactosamine [lysosome] + sulfate [lysosome]. (No2), encoded by HYAL2.
- 2.0966e-06 prot_Q12794 [extracellular] + pmet_HMR_7515 [lysosome] → chondroitin sulfate B - dermatan sulfate (IdoA2S-GalNAc4S), degradation product 2 [lysosome] + H+ [lysosome] + N-acetylgalactosamine [lysosome] + sulfate [lysosome]. (No3), encoded by HYAL1.
- 2.0032e-07 prot_Q8WVB3 [extracellular] + pmet_HMR_7515 [lysosome] → chondroitin sulfate B - dermatan sulfate (IdoA2S-GalNAc4S), degradation product 2 [lysosome] + H+ [lysosome] + N-acetylgalactosamine [lysosome] + sulfate [lysosome]. (No4), encoded by HEXD.
- 2.0966e-06 prot_O43820 [extracellular] + pmet_HMR_7515 [lysosome] → chondroitin sulfate B - dermatan sulfate (IdoA2S-GalNAc4S), degradation product 2 [lysosome] + H+ [lysosome] + N-acetylgalactosamine [lysosome] + sulfate [lysosome]. (No5), encoded by HYAL3.
- 2.0032e-07 prot_P06865 [extracellular] + pmet_HMR_7515 [lysosome] → chondroitin sulfate B - dermatan sulfate (IdoA2S-GalNAc4S), degradation product 2 [lysosome] + H+ [lysosome] + N-acetylgalactosamine [lysosome] + sulfate [lysosome]. (No6), encoded by HEXA.
- chondroitin sulfate C (GalNAc6S-GlcA) proteoglycan + H2O → L-serine + chondroitin sulfate C (GalNAc6S-GlcA), free chain in the lysosome. HMR_7525, no gene assigned.
- chondroitin sulfate C (GalNAc6S-GlcA), free chain [lysosome] + H2O [lysosome] + 1.5632e-07 prot_P16278 [extracellular] + 1.5632e-07 prot_P10619 [extracellular] + 1.5632e-07 prot_Q99519 [extracellular] + 1.5632e-07 prot_P34059 [extracellular] → chondroitin sulfate C (GalNAc6S-GlcA), degradation product 1 [lysosome] + H+ [lysosome] + sulfate [lysosome]. (No1), encoded by CTSA and GALNS and GLB1 and NEU1.
- chondroitin sulfate C (GalNAc6S-GlcA), degradation product 1 + H2O → pmet_HMR_7528 in the lysosome. (arm), encoded by HEXB or HEXD or HEXA.
- 2.0032e-07 prot_P07686 [extracellular] + pmet_HMR_7528 [lysosome] → chondroitin sulfate C (GalNAc6S-GlcA), degradation product 2 [lysosome] + N-acetylgalactosamine [lysosome]. (No1), encoded by HEXB.
- chondroitin sulfate C (GalNAc6S-GlcA), degradation product 2 [lysosome] + H2O [lysosome] + 1.0064e-06 prot_P08236 [extracellular] → chondroitin sulfate C (GalNAc6S-GlcA), degradation product 3 [lysosome] + glucuronate [lysosome]. (No1), encoded by GUSB.
- chondroitin sulfate C (GalNAc6S-GlcA), degradation product 3 [lysosome] + H2O [lysosome] + 1.5632e-07 prot_P16278 [extracellular] + 1.5632e-07 prot_P10619 [extracellular] + 1.5632e-07 prot_Q99519 [extracellular] + 1.5632e-07 prot_P34059 [extracellular] → chondroitin sulfate C (GalNAc6S-GlcA), degradation product 4 [lysosome] + H+ [lysosome] + sulfate [lysosome]. (No1), encoded by CTSA and GALNS and GLB1 and NEU1.
- chondroitin sulfate C (GalNAc6S-GlcA), degradation product 4 + H2O → pmet_HMR_7532 in the lysosome. (arm), encoded by HEXB or HEXD or HEXA.
- 2.0032e-07 prot_P07686 [extracellular] + pmet_HMR_7532 [lysosome] → chondroitin sulfate C (GalNAc6S-GlcA), degradation product 5 [lysosome] + N-acetylgalactosamine [lysosome]. (No1), encoded by HEXB.
- 2.0032e-07 prot_Q8WVB3 [extracellular] + pmet_HMR_7532 [lysosome] → chondroitin sulfate C (GalNAc6S-GlcA), degradation product 5 [lysosome] + N-acetylgalactosamine [lysosome]. (No2), encoded by HEXD.
- 2.0032e-07 prot_P06865 [extracellular] + pmet_HMR_7532 [lysosome] → chondroitin sulfate C (GalNAc6S-GlcA), degradation product 5 [lysosome] + N-acetylgalactosamine [lysosome]. (No3), encoded by HEXA.
- chondroitin sulfate C (GalNAc6S-GlcA), degradation product 3 + 2 H2O → pmet_HMR_7531 in the lysosome. (arm), encoded by HEXB or HEXD or HEXA.
- 2.0032e-07 prot_P07686 [extracellular] + pmet_HMR_7531 [lysosome] → chondroitin sulfate C (GalNAc6S-GlcA), degradation product 5 [lysosome] + H+ [lysosome] + N-acetylgalactosamine [lysosome] + sulfate [lysosome]. (No1), encoded by HEXB.
- 2.0032e-07 prot_Q8WVB3 [extracellular] + pmet_HMR_7531 [lysosome] → chondroitin sulfate C (GalNAc6S-GlcA), degradation product 5 [lysosome] + H+ [lysosome] + N-acetylgalactosamine [lysosome] + sulfate [lysosome]. (No2), encoded by HEXD.
- 2.0032e-07 prot_P06865 [extracellular] + pmet_HMR_7531 [lysosome] → chondroitin sulfate C (GalNAc6S-GlcA), degradation product 5 [lysosome] + H+ [lysosome] + N-acetylgalactosamine [lysosome] + sulfate [lysosome]. (No3), encoded by HEXA.
- 2.0032e-07 prot_Q8WVB3 [extracellular] + pmet_HMR_7528 [lysosome] → chondroitin sulfate C (GalNAc6S-GlcA), degradation product 2 [lysosome] + N-acetylgalactosamine [lysosome]. (No2), encoded by HEXD.
- 2.0032e-07 prot_P06865 [extracellular] + pmet_HMR_7528 [lysosome] → chondroitin sulfate C (GalNAc6S-GlcA), degradation product 2 [lysosome] + N-acetylgalactosamine [lysosome]. (No3), encoded by HEXA.
- chondroitin sulfate C (GalNAc6S-GlcA), free chain + 2 H2O → pmet_HMR_7527 in the lysosome. (arm), encoded by HEXB or HEXD or HEXA.
- 2.0032e-07 prot_P07686 [extracellular] + pmet_HMR_7527 [lysosome] → chondroitin sulfate C (GalNAc6S-GlcA), degradation product 2 [lysosome] + H+ [lysosome] + N-acetylgalactosamine [lysosome] + sulfate [lysosome]. (No1), encoded by HEXB.
- 2.0032e-07 prot_Q8WVB3 [extracellular] + pmet_HMR_7527 [lysosome] → chondroitin sulfate C (GalNAc6S-GlcA), degradation product 2 [lysosome] + H+ [lysosome] + N-acetylgalactosamine [lysosome] + sulfate [lysosome]. (No2), encoded by HEXD.
- 2.0032e-07 prot_P06865 [extracellular] + pmet_HMR_7527 [lysosome] → chondroitin sulfate C (GalNAc6S-GlcA), degradation product 2 [lysosome] + H+ [lysosome] + N-acetylgalactosamine [lysosome] + sulfate [lysosome]. (No3), encoded by HEXA.
- chondroitin sulfate D (GlcNAc6S-GlcA2S) proteoglycan + H2O → L-serine + chondroitin sulfate D (GlcNAc6S-GlcA2S), free chain in the lysosome. HMR_7541, no gene assigned.
- chondroitin sulfate D (GlcNAc6S-GlcA2S), free chain [lysosome] + H2O [lysosome] + 1.5632e-07 prot_P16278 [extracellular] + 1.5632e-07 prot_P10619 [extracellular] + 1.5632e-07 prot_Q99519 [extracellular] + 1.5632e-07 prot_P34059 [extracellular] → chondroitin sulfate D (GlcNAc6S-GlcA2S), degradation product 1 [lysosome] + H+ [lysosome] + sulfate [lysosome]. (No1), encoded by CTSA and GALNS and GLB1 and NEU1.
- chondroitin sulfate D (GlcNAc6S-GlcA2S), degradation product 1 + H2O → pmet_HMR_7544 in the lysosome. (arm), encoded by HEXB or HEXD or HEXA.
- 2.0032e-07 prot_P07686 [extracellular] + pmet_HMR_7544 [lysosome] → chondroitin sulfate D (GlcNAc6S-GlcA2S), degradation product 2 [lysosome] + N-acetylgalactosamine [lysosome]. (No1), encoded by HEXB.
- chondroitin sulfate D (GlcNAc6S-GlcA2S), degradation product 2 + H2O → chondroitin sulfate D (GlcNAc6S-GlcA2S), degradation product 3 + H+ + sulfate in the lysosome. HMR_7545, no gene assigned.
- chondroitin sulfate D (GlcNAc6S-GlcA2S), degradation product 3 [lysosome] + H2O [lysosome] + 1.0064e-06 prot_P08236 [extracellular] → chondroitin sulfate D (GlcNAc6S-GlcA2S), degradation product 4 [lysosome] + glucuronate [lysosome]. (No1), encoded by GUSB.
- chondroitin sulfate D (GlcNAc6S-GlcA2S), degradation product 4 [lysosome] + H2O [lysosome] + 1.5632e-07 prot_P16278 [extracellular] + 1.5632e-07 prot_P10619 [extracellular] + 1.5632e-07 prot_Q99519 [extracellular] + 1.5632e-07 prot_P34059 [extracellular] → chondroitin sulfate D (GlcNAc6S-GlcA2S), degradation product 5 [lysosome] + H+ [lysosome] + sulfate [lysosome]. (No1), encoded by CTSA and GALNS and GLB1 and NEU1.
- chondroitin sulfate D (GlcNAc6S-GlcA2S), degradation product 5 + H2O → pmet_HMR_7549 in the lysosome. (arm), encoded by HEXB or HEXD or HEXA.
- 2.0032e-07 prot_P07686 [extracellular] + pmet_HMR_7549 [lysosome] → chondroitin sulfate D (GlcNAc6S-GlcA2S), degradation product 6 [lysosome] + N-acetylgalactosamine [lysosome]. (No1), encoded by HEXB.
- 2.0032e-07 prot_Q8WVB3 [extracellular] + pmet_HMR_7549 [lysosome] → chondroitin sulfate D (GlcNAc6S-GlcA2S), degradation product 6 [lysosome] + N-acetylgalactosamine [lysosome]. (No2), encoded by HEXD.
- 2.0032e-07 prot_P06865 [extracellular] + pmet_HMR_7549 [lysosome] → chondroitin sulfate D (GlcNAc6S-GlcA2S), degradation product 6 [lysosome] + N-acetylgalactosamine [lysosome]. (No3), encoded by HEXA.
- chondroitin sulfate D (GlcNAc6S-GlcA2S), degradation product 4 + 2 H2O → pmet_HMR_7548 in the lysosome. (arm), encoded by HEXB or HEXD or HEXA.
- 2.0032e-07 prot_P07686 [extracellular] + pmet_HMR_7548 [lysosome] → chondroitin sulfate D (GlcNAc6S-GlcA2S), degradation product 6 [lysosome] + H+ [lysosome] + N-acetylgalactosamine [lysosome] + sulfate [lysosome]. (No1), encoded by HEXB.
- 2.0032e-07 prot_Q8WVB3 [extracellular] + pmet_HMR_7548 [lysosome] → chondroitin sulfate D (GlcNAc6S-GlcA2S), degradation product 6 [lysosome] + H+ [lysosome] + N-acetylgalactosamine [lysosome] + sulfate [lysosome]. (No2), encoded by HEXD.
- 2.0032e-07 prot_P06865 [extracellular] + pmet_HMR_7548 [lysosome] → chondroitin sulfate D (GlcNAc6S-GlcA2S), degradation product 6 [lysosome] + H+ [lysosome] + N-acetylgalactosamine [lysosome] + sulfate [lysosome]. (No3), encoded by HEXA.
- 2.0032e-07 prot_Q8WVB3 [extracellular] + pmet_HMR_7544 [lysosome] → chondroitin sulfate D (GlcNAc6S-GlcA2S), degradation product 2 [lysosome] + N-acetylgalactosamine [lysosome]. (No2), encoded by HEXD.
- 2.0032e-07 prot_P06865 [extracellular] + pmet_HMR_7544 [lysosome] → chondroitin sulfate D (GlcNAc6S-GlcA2S), degradation product 2 [lysosome] + N-acetylgalactosamine [lysosome]. (No3), encoded by HEXA.
- chondroitin sulfate D (GlcNAc6S-GlcA2S), free chain + 2 H2O → pmet_HMR_7543 in the lysosome. (arm), encoded by HEXB or HEXD or HEXA.
- 2.0032e-07 prot_P07686 [extracellular] + pmet_HMR_7543 [lysosome] → chondroitin sulfate D (GlcNAc6S-GlcA2S), degradation product 2 [lysosome] + H+ [lysosome] + N-acetylgalactosamine [lysosome] + sulfate [lysosome]. (No1), encoded by HEXB.
- 2.0032e-07 prot_Q8WVB3 [extracellular] + pmet_HMR_7543 [lysosome] → chondroitin sulfate D (GlcNAc6S-GlcA2S), degradation product 2 [lysosome] + H+ [lysosome] + N-acetylgalactosamine [lysosome] + sulfate [lysosome]. (No2), encoded by HEXD.
- 2.0032e-07 prot_P06865 [extracellular] + pmet_HMR_7543 [lysosome] → chondroitin sulfate D (GlcNAc6S-GlcA2S), degradation product 2 [lysosome] + H+ [lysosome] + N-acetylgalactosamine [lysosome] + sulfate [lysosome]. (No3), encoded by HEXA.
- chondroitin sulfate E (GalNAc4,6diS-GlcA) proteoglycan + H2O → L-serine + chondroitin sulfate E (GalNAc4,6diS-GlcA), free chain in the lysosome. HMR_7557, no gene assigned.
- chondroitin sulfate E (GalNAc4,6diS-GlcA), free chain [lysosome] + H2O [lysosome] + 3.0799e-06 prot_P15848 [extracellular] → chondroitin sulfate E (GalNAc4,6diS-GlcA), degradation product 1 [lysosome] + H+ [lysosome] + sulfate [lysosome]. (No1), encoded by ARSB.
- chondroitin sulfate E (GalNAc4,6diS-GlcA), degradation product 1 [lysosome] + H2O [lysosome] + 1.5632e-07 prot_P16278 [extracellular] + 1.5632e-07 prot_P10619 [extracellular] + 1.5632e-07 prot_Q99519 [extracellular] + 1.5632e-07 prot_P34059 [extracellular] → chondroitin sulfate E (GalNAc4,6diS-GlcA), degradation product 2 [lysosome] + H+ [lysosome] + sulfate [lysosome]. (No1), encoded by CTSA and GALNS and GLB1 and NEU1.
- chondroitin sulfate E (GalNAc4,6diS-GlcA), degradation product 2 + H2O → pmet_HMR_7561 in the lysosome. (arm), encoded by HEXB or HEXD or HEXA.
- 2.0032e-07 prot_P07686 [extracellular] + pmet_HMR_7561 [lysosome] → chondroitin sulfate E (GalNAc4,6diS-GlcA), degradation product 3 [lysosome] + N-acetylgalactosamine [lysosome]. (No1), encoded by HEXB.
- chondroitin sulfate E (GalNAc4,6diS-GlcA), degradation product 3 [lysosome] + H2O [lysosome] + 1.0064e-06 prot_P08236 [extracellular] → chondroitin sulfate E (GalNAc4,6diS-GlcA), degradation product 4 [lysosome] + glucuronate [lysosome]. (No1), encoded by GUSB.
- chondroitin sulfate E (GalNAc4,6diS-GlcA), degradation product 4 + 3 H2O → pmet_HMR_7563 in the lysosome. (arm), encoded by HEXB or HEXD or HEXA.
- 2.0032e-07 prot_P07686 [extracellular] + pmet_HMR_7563 [lysosome] → chondroitin sulfate E (GalNAc4,6diS-GlcA), degradation product 7 [lysosome] + 2 H+ [lysosome] + N-acetylgalactosamine [lysosome] + 2 sulfate [lysosome]. (No1), encoded by HEXB.
- 2.0032e-07 prot_Q8WVB3 [extracellular] + pmet_HMR_7563 [lysosome] → chondroitin sulfate E (GalNAc4,6diS-GlcA), degradation product 7 [lysosome] + 2 H+ [lysosome] + N-acetylgalactosamine [lysosome] + 2 sulfate [lysosome]. (No2), encoded by HEXD.
- 2.0032e-07 prot_P06865 [extracellular] + pmet_HMR_7563 [lysosome] → chondroitin sulfate E (GalNAc4,6diS-GlcA), degradation product 7 [lysosome] + 2 H+ [lysosome] + N-acetylgalactosamine [lysosome] + 2 sulfate [lysosome]. (No3), encoded by HEXA.
- chondroitin sulfate E (GalNAc4,6diS-GlcA), degradation product 4 [lysosome] + H2O [lysosome] + 3.0799e-06 prot_P15848 [extracellular] → chondroitin sulfate E (GalNAc4,6diS-GlcA), degradation product 5 [lysosome] + H+ [lysosome] + sulfate [lysosome]. (No1), encoded by ARSB.
- chondroitin sulfate E (GalNAc4,6diS-GlcA), degradation product 5 + H2O → pmet_HMR_7565 in the lysosome. (arm), encoded by CTSA or HYAL2 or HYAL1 or GALNS or GLB1 or HYAL3.
- 1.5632e-07 prot_P10619 [extracellular] + pmet_HMR_7565 [lysosome] → chondroitin sulfate E (GalNAc4,6diS-GlcA), degradation product 6 [lysosome] + H+ [lysosome] + sulfate [lysosome]. (No1), encoded by CTSA.
- chondroitin sulfate E (GalNAc4,6diS-GlcA), degradation product 6 + H2O → pmet_HMR_7566 in the lysosome. (arm), encoded by HEXB or HEXD or HEXA.
- 2.0032e-07 prot_P07686 [extracellular] + pmet_HMR_7566 [lysosome] → chondroitin sulfate E (GalNAc4,6diS-GlcA), degradation product 7 [lysosome] + N-acetylgalactosamine [lysosome]. (No1), encoded by HEXB.
- 2.0032e-07 prot_Q8WVB3 [extracellular] + pmet_HMR_7566 [lysosome] → chondroitin sulfate E (GalNAc4,6diS-GlcA), degradation product 7 [lysosome] + N-acetylgalactosamine [lysosome]. (No2), encoded by HEXD.
- 2.0032e-07 prot_P06865 [extracellular] + pmet_HMR_7566 [lysosome] → chondroitin sulfate E (GalNAc4,6diS-GlcA), degradation product 7 [lysosome] + N-acetylgalactosamine [lysosome]. (No3), encoded by HEXA.
- 2.0966e-06 prot_Q12891 [extracellular] + pmet_HMR_7565 [lysosome] → chondroitin sulfate E (GalNAc4,6diS-GlcA), degradation product 6 [lysosome] + H+ [lysosome] + sulfate [lysosome]. (No2), encoded by HYAL2.
- 2.0966e-06 prot_Q12794 [extracellular] + pmet_HMR_7565 [lysosome] → chondroitin sulfate E (GalNAc4,6diS-GlcA), degradation product 6 [lysosome] + H+ [lysosome] + sulfate [lysosome]. (No3), encoded by HYAL1.
- 5.1824e-05 prot_P34059 [extracellular] + pmet_HMR_7565 [lysosome] → chondroitin sulfate E (GalNAc4,6diS-GlcA), degradation product 6 [lysosome] + H+ [lysosome] + sulfate [lysosome]. (No4), encoded by GALNS.
- 1.9069e-06 prot_P16278 [extracellular] + pmet_HMR_7565 [lysosome] → chondroitin sulfate E (GalNAc4,6diS-GlcA), degradation product 6 [lysosome] + H+ [lysosome] + sulfate [lysosome]. (No5), encoded by GLB1.
- 2.0966e-06 prot_O43820 [extracellular] + pmet_HMR_7565 [lysosome] → chondroitin sulfate E (GalNAc4,6diS-GlcA), degradation product 6 [lysosome] + H+ [lysosome] + sulfate [lysosome]. (No6), encoded by HYAL3.
- 2.0032e-07 prot_Q8WVB3 [extracellular] + pmet_HMR_7561 [lysosome] → chondroitin sulfate E (GalNAc4,6diS-GlcA), degradation product 3 [lysosome] + N-acetylgalactosamine [lysosome]. (No2), encoded by HEXD.
- 2.0032e-07 prot_P06865 [extracellular] + pmet_HMR_7561 [lysosome] → chondroitin sulfate E (GalNAc4,6diS-GlcA), degradation product 3 [lysosome] + N-acetylgalactosamine [lysosome]. (No3), encoded by HEXA.
- chondroitin sulfate E (GalNAc4,6diS-GlcA), free chain + 3 H2O → pmet_HMR_7559 in the lysosome. (arm), encoded by HEXB or HYAL2 or HYAL1 or HEXD or HYAL3 or HEXA.
- 2.0032e-07 prot_P07686 [extracellular] + pmet_HMR_7559 [lysosome] → chondroitin sulfate E (GalNAc4,6diS-GlcA), degradation product 3 [lysosome] + 2 H+ [lysosome] + N-acetylgalactosamine [lysosome] + 2 sulfate [lysosome]. (No1), encoded by HEXB.
- 2.0966e-06 prot_Q12891 [extracellular] + pmet_HMR_7559 [lysosome] → chondroitin sulfate E (GalNAc4,6diS-GlcA), degradation product 3 [lysosome] + 2 H+ [lysosome] + N-acetylgalactosamine [lysosome] + 2 sulfate [lysosome]. (No2), encoded by HYAL2.
- 2.0966e-06 prot_Q12794 [extracellular] + pmet_HMR_7559 [lysosome] → chondroitin sulfate E (GalNAc4,6diS-GlcA), degradation product 3 [lysosome] + 2 H+ [lysosome] + N-acetylgalactosamine [lysosome] + 2 sulfate [lysosome]. (No3), encoded by HYAL1.
- 2.0032e-07 prot_Q8WVB3 [extracellular] + pmet_HMR_7559 [lysosome] → chondroitin sulfate E (GalNAc4,6diS-GlcA), degradation product 3 [lysosome] + 2 H+ [lysosome] + N-acetylgalactosamine [lysosome] + 2 sulfate [lysosome]. (No4), encoded by HEXD.
- 2.0966e-06 prot_O43820 [extracellular] + pmet_HMR_7559 [lysosome] → chondroitin sulfate E (GalNAc4,6diS-GlcA), degradation product 3 [lysosome] + 2 H+ [lysosome] + N-acetylgalactosamine [lysosome] + 2 sulfate [lysosome]. (No5), encoded by HYAL3.
- 2.0032e-07 prot_P06865 [extracellular] + pmet_HMR_7559 [lysosome] → chondroitin sulfate E (GalNAc4,6diS-GlcA), degradation product 3 [lysosome] + 2 H+ [lysosome] + N-acetylgalactosamine [lysosome] + 2 sulfate [lysosome]. (No6), encoded by HEXA.

Genes: ARSB, HEXB, HYAL2, HYAL1, HEXD, HYAL3, HEXA, GUSB, IDS, IDUA, CTSA, GALNS, GLB1, NEU1